De Novo Triacylglycerol Biosynthesis TG(a-21:0/i-21:0/i-24:0) (SMP0038676, PW039580)

Organism: Homo sapiens
Category: Metabolic

Summary:
A triglyceride (TG, triacylglycerol, TAG, or triacylglyceride) is an ester derived from glycerol and three fatty acids. Triglycerides are the main constituents of body fat in humans and other animals, as well as vegetable fat. They are also present in the blood to enable the bidirectional transference of adipose fat and blood glucose from the liver, and are a major component of human skin oils. (Wikipedia) De novo biosynthesis of triglycerides is also known as the phosphatidic acid pathway, and it is mainly associated with the liver and adipose tissue. All membrane-localized enzymes are coloured dark green in the image. First, dihydroxyacetone phosphate (or glycerone phosphate) from glycolysis is used by the cytosolic enzyme glycerol-3-phosphate dehydrogenase [NAD(+)] to synthesize sn-glycerol 3-phosphate. Second, the mitochondrial outer membrane enzyme glycerol-3-phosphate acyltransferase esterifies an acyl-group to the sn-1 position of sn-glycerol 3-phosphate to form 1-acyl-sn-glycerol 3-phosphate (lysophosphatidic acid or LPA). The next three steps are localized to the endoplasmic reticulum membrane. The enzyme 1-acyl-sn-glycerol-3-phosphate acyltransferase converts LPA into phosphatidic acid (1,2-diacyl-sn-glycerol 3-phosphate) by esterifying an acyl-group to the sn-2 position of the glycerol backbone. Next, magnesium-dependent phosphatidate phosphatase catalyzes the conversion of phosphatidic acid into diacylglycerol. Last, the enzyme diacylglycerol O-acyltransferase synthesizes triacylglycerol from diacylglycerol and a fatty acyl-CoA.

Steps:
1. NADH + Dihydroxyacetone phosphate + Hydrogen Ion => NAD + Glycerol 3-phosphate; enzyme: Glycerol-3-phosphate dehydrogenase [NAD(+)], cytoplasmic (GPD1)
2. Anteisoheneicosanoyl-CoA + Glycerol 3-phosphate => Coenzyme A + LPA(a-21:0/0:0); enzyme: Glycerol-3-phosphate acyltransferase 1, mitochondrial (GPAM)
3. Isoheneicosanoyl-CoA + LPA(a-21:0/0:0) => Coenzyme A + PA(a-21:0/i-21:0); enzyme: 1-acyl-sn-glycerol-3-phosphate acyltransferase alpha (AGPAT1)
4. Water + PA(a-21:0/i-21:0) => DG(a-21:0/i-21:0/0:0) + Phosphate; enzyme: Phosphatidate phosphatase LPIN1 (LPIN1)
5. Isotetracosanoyl-CoA + DG(a-21:0/i-21:0/0:0) => Coenzyme A + TG(a-21:0/i-21:0/i-24:0); enzyme: Diacylglycerol O-acyltransferase 1 (DGAT1)

Linked pathways:
Glycolysis via Dihydroxyacetone phosphate

Proteins:
Glycerol-3-phosphate acyltransferase 1, mitochondrial (GPAM, Q9HCL2); Glycerol-3-phosphate dehydrogenase [NAD(+)], cytoplasmic (GPD1, P21695); 1-acyl-sn-glycerol-3-phosphate acyltransferase alpha (AGPAT1, Q99943); Diacylglycerol O-acyltransferase 1 (DGAT1, O75907); Phosphatidate phosphatase LPIN1 (LPIN1, Q14693)

Metabolites:
Anteisoheneicosanoyl-CoA; Coenzyme A; DG(a-21:0/i-21:0/0:0); Dihydroxyacetone phosphate; Glycerol 3-phosphate; Hydrogen Ion; Isoheneicosanoyl-CoA; Isotetracosanoyl-CoA; LPA(a-21:0/0:0); NAD; NADH; PA(a-21:0/i-21:0); Phosphate; TG(a-21:0/i-21:0/i-24:0); Water

References:
PMID 18238778, PMID 21873652, PMID 16214399, PMID 8944226, PMID 24549054, PMID 7772607, PMID 14702039, PMID 17974005